Lipopolysaccharide biosynthesis in Arabidopsis thaliana
Subsystem of AraRoot (ssbio/AraRoot), a genome-scale metabolic model of Arabidopsis thaliana. It holds 5 reactions and 1 gene.
The model file names no subsystems; reactions are grouped by the subsystem or pathway that their identifiers have in BiGG, VMH, KEGG or MetaCyc, so a group may be only a fragment of its pathway.

1. UDP-2,3-bis(3-hydroxytetradecanoyl)-beta-D-glucosamine:2,3-bis-(3-
   Lipid X + UDP-2,3-bis(3-hydroxytetradecanoyl)glucosamine <-> Lipid A disaccharide + UDP  (mitochondrion)
   Genes: LpxB [AT2G04560]

2. UDP-2,3-bis(3-hydroxytetradecanoyl)-beta-D-glucosamine:2,3-bis-(3-
   Lipid X + UDP-2,3-bis(3-hydroxytetradecanoyl)glucosamine <-> Lipid A disaccharide + UDP  (compartment p)
   Genes: LpxB [AT2G04560]

3. UDP-2,3-bis(3-hydroxytetradecanoyl)-beta-D-glucosamine:2,3-bis-(3-
   Lipid X + UDP-2,3-bis(3-hydroxytetradecanoyl)glucosamine <-> Lipid A disaccharide + UDP  (compartment x)
   Genes: LpxB [AT2G04560]

4. D-glycero-D-manno-hepose 1-phosphate adenyltransferase
   D-Glycero-D-manno-heptose1-phosphate + ATP <-> ADP-D-glycero-D-manno-heptose + PPi  (mitochondrion)

5. D-glycero-D-manno-hepose 1-phosphate adenyltransferase
   D-Glycero-D-manno-heptose1-phosphate + ATP <-> ADP-D-glycero-D-manno-heptose + PPi  (compartment x)